# Cardiolipin Biosynthesis CL(i-14:0/i-17:0/i-17:0/i-16:0) (SMP0063436, PW064395)

Organism: Homo sapiens
Category: Disease

## Steps
1. NADH + Dihydroxyacetone phosphate + Hydrogen Ion => NAD + Glycerol 3-phosphate; catalyst: Glycerol-3-phosphate dehydrogenase [NAD(+)], cytoplasmic (GPD1)
2. Isotetradecanoyl-CoA + Glycerol 3-phosphate => Coenzyme A + LPA(i-14:0/0:0); catalyst: Glycerol-3-phosphate acyltransferase 1, mitochondrial (GPAM)
3. LPA(i-14:0/0:0) + Isoheptadecanoyl-CoA => Coenzyme A + PA(i-14:0/i-17:0); catalyst: 1-acyl-sn-glycerol-3-phosphate acyltransferase epsilon (AGPAT5)
4. Cytidine triphosphate + PA(i-14:0/i-17:0) => CDP-DG(i-14:0/i-17:0) + Pyrophosphate; catalyst: Phosphatidate cytidylyltransferase 2 (CDS2); EC 2.7.7.41
5. CDP-DG(i-14:0/i-17:0) + Glycerol 3-phosphate => Cytidine monophosphate + PGP(i-14:0/i-17:0); catalyst: CDP-diacylglycerol--glycerol-3-phosphate 3-phosphatidyltransferase, mitochondrial (PGS1); EC 2.7.8.5
6. PGP(i-14:0/i-17:0) + Water => PG(i-14:0/i-17:0) + Phosphate; catalyst: Phosphatidylglycerophosphatase and protein-tyrosine phosphatase 1 (PTPMT1)
7. CDP-DG(i-17:0/i-16:0) + PG(i-14:0/i-17:0) => Cytidine monophosphate + CL(i-14:0/i-17:0/i-17:0/i-16:0); catalyst: Cardiolipin synthase (CRLS1)

## Linked pathways
Glycolysis via Dihydroxyacetone phosphate

## Proteins
Phosphatidate cytidylyltransferase 2 (CDS2, O95674); Cardiolipin synthase (CRLS1, Q9UJA2); CDP-diacylglycerol--glycerol-3-phosphate 3-phosphatidyltransferase, mitochondrial (PGS1, Q32NB8); Glycerol-3-phosphate acyltransferase 1, mitochondrial (GPAM, Q9HCL2); Glycerol-3-phosphate dehydrogenase [NAD(+)], cytoplasmic (GPD1, P21695); Phosphatidylglycerophosphatase and protein-tyrosine phosphatase 1 (PTPMT1, Q8WUK0); 1-acyl-sn-glycerol-3-phosphate acyltransferase epsilon (AGPAT5, Q9NUQ2)

## Metabolites
CDP-DG(i-14:0/i-17:0); CDP-DG(i-17:0/i-16:0); CL(i-14:0/i-17:0/i-17:0/i-16:0); Coenzyme A; Cytidine monophosphate; Cytidine triphosphate; Dihydroxyacetone phosphate; Glycerol 3-phosphate; Hydrogen Ion; Isoheptadecanoyl-CoA; Isotetradecanoyl-CoA; LPA(i-14:0/0:0); NAD; NADH; PA(i-14:0/i-17:0); PG(i-14:0/i-17:0); PGP(i-14:0/i-17:0); Phosphate; Pyrophosphate; Water

## Description
Cardiolipin (CL) is an important component of the inner mitochondrial membrane where it constitutes about 20% of the total lipid composition. It is essential for the optimal function of numerous enzymes that are involved in mitochondrial energy metabolism. (Wikipedia) Cardiolipin biosynthesis occurs mainly in the mitochondria, but there also exists an alternative synthesis route for CDP-diacylglycerol that takes place in the endoplasmic reticulum. This second route may supplement this pathway. All membrane-localized enzymes are coloured dark green in the image. First, dihydroxyacetone phosphate (or glycerone phosphate) from glycolysis is used by the cytosolic enzyme glycerol-3-phosphate dehydrogenase [NAD(+)] to synthesize sn-glycerol 3-phosphate. Second, the mitochondrial outer membrane enzyme glycerol-3-phosphate acyltransferase esterifies an acyl-group to the sn-1 position of sn-glycerol 3-phosphate to form 1-acyl-sn-glycerol 3-phosphate (lysophosphatidic acid or LPA). Third, the enzyme 1-acyl-sn-glycerol-3-phosphate acyltransferase converts LPA into phosphatidic acid (PA or 1,2-diacyl-sn-glycerol 3-phosphate) by esterifying an acyl-group to the sn-2 position of the glycerol backbone. PA is then transferred to the inner mitochondrial membrane to continue cardiolipin synthesis. Fourth, magnesium-dependent phosphatidate cytidylyltransferase catalyzes the conversion of PA into CDP-diacylglycerol. Fifth, CDP-diacylglycerol--glycerol-3-phosphate 3-phosphatidyltransferase synthesizes phosphatidylglycerophosphate (PGP). Sixth, phosphatidylglycerophosphatase and protein-tyrosine phosphatase dephosphorylates PGP to form phosphatidylglycerol (PG). Last, cardiolipin synthase catalyzes the synthesis of cardiolipin by transferring a phosphatidyl group from a second CDP-diacylglycerol to PG. It requires a divalent metal cation cofactor. Newly synthesized cardiolipins undergo remodeling, a process carried out by the enzyme tafazzin. A mutated tafazzin gene disrupts this post-synthetic remodeling and causes Barth syndrome (BTHS), an X-linked human disease (PMID: 16973164). BTHS patients seem to lack acyl specificity and consequently, many potential cardiolipin species can exist (PMID: 16226238).

## References
PMID 16678169, PMID 21173190, PMID 22409430, PMID 18238778, PMID 16460752, PMID 24549054, PMID 7772607, PMID 14702039, PMID 17974005